AGORA 1.03 Bacteroides vulgatus ATCC 8482: Aminosugar metabolism
Organism: Bacteroides vulgatus ATCC 8482
18 reactions and 39 genes.

- N,N-diacetylchitobiose + H2O <-> 2 N-acetyl-D-glucosamine in the cytosol. Hexosaminidase (EC 3.2.1.52), encoded by 435590.12.peg.3458 or 435590.12.peg.1281 or 435590.12.peg.152 or 435590.12.peg.419 or 435590.12.peg.4412 or 435590.12.peg.570 or 435590.12.peg.90 or 435590.12.peg.4416 or 435590.12.peg.2358 or 435590.12.peg.4410.
- N-acetyl-D-glucosamine <-> N-acetyl-D-mannosamine in the cytosol. N-Acetylglucosamine 2-Epimerase (EC 5.1.3.8), encoded by 435590.12.peg.4391.
- N-acetyl-D-mannosamine + H2O + Phosphoenolpyruvate -> N-acetylneuraminate + phosphate in the cytosol. N-acetylneuraminate synthase, encoded by 435590.12.peg.4307.
- N-acetylneuraminate -> N-acetyl-D-mannosamine + pyruvate in the cytosol. N-Acetylneuraminate lyase (EC 4.1.3.3), encoded by 435590.12.peg.4390.
- H2O + UDP-N-acetyl-alpha-D-glucosamine(2-) <-> N-acetyl-D-mannosamine + H+ + UDP in the cytosol. UDP-N-acetyl-D-glucosamine 2-epimerase (Hydrolysis) (EC 3.2.1.183, 5.1.3.14, 5.1.3.7), encoded by 435590.12.peg.1665 or 435590.12.peg.740 or 435590.12.peg.3142 or 435590.12.peg.1659 or 435590.12.peg.734 or 435590.12.peg.4310 or 435590.12.peg.3566.
- N-acetylneuraminate + CTP -> CMP-N-acetyl-beta-neuraminate(2-) + Diphosphate in the cytosol. CMP Sialic Acid Synthase, encoded by 435590.12.peg.4306.
- N-acetyl-D-glucosamine + ATP -> N-acetyl-D-glucosamine 6-phosphate(2-) + ADP + H+ in the cytosol. N-Acetylglucosamine Kinase (EC 2.7.1.59), no gene assigned.
- N-acetyl-D-glucosamine 6-phosphate(2-) + H2O -> acetate + D-Glucosamine 6-phosphate in the cytosol. N-Acetylglucosamine-6-Phosphate Deacetylase (EC 3.5.1.25), encoded by 435590.12.peg.4407 or 435590.12.peg.60.
- D-Glucosamine 6-phosphate + H2O -> D-Fructose 6-phosphate + Ammonium in the cytosol. Glucosamine-6-Phosphate Deaminase (EC 3.5.99.6), encoded by 435590.12.peg.4393 or 435590.12.peg.4394.
- D-Fructose 6-phosphate + L-glutamine -> D-Glucosamine 6-phosphate + L-glutamate(1-) in the cytosol. Glutamine-Fructose-6-Phosphate Transaminase (EC 2.6.1.16), encoded by 435590.12.peg.4268.
- ATP + D-Glucosamine -> ADP + D-Glucosamine 6-phosphate + H+ in the cytosol. Hexokinase (D-Glucosamine:ATP) (EC 2.7.1.1, 2.7.1.8), no gene assigned.
- N-Acetyl-D-glucosamine 1-phosphate + H+ + UTP -> Diphosphate + UDP-N-acetyl-alpha-D-glucosamine(2-) in the cytosol. UDP-N-Acetylglucosamine Diphosphorylase (EC 2.7.7.23), encoded by 435590.12.peg.4229.
- UDP-N-acetyl-alpha-D-glucosamine(2-) <-> UDP-N-acetyl-D-mannosamine in the cytosol. UDP-N-acetylglucosamine 2-epimerase (EC 5.1.3.14), encoded by 435590.12.peg.1665 or 435590.12.peg.740 or 435590.12.peg.3142 or 435590.12.peg.1659 or 435590.12.peg.734 or 435590.12.peg.4310 or 435590.12.peg.3566.
- UDP-N-acetyl-D-mannosamine + Undecaprenyl diphospho N-acetyl-glucosamine <-> N-Acetyl-beta-D-mannosaminyl-1,4-N-acetyl-D- glucosaminyldiphosphoundecaprenol + H+ + UDP in the cytosol. beta-1,4-N-acetylmannosaminyltransferase, encoded by 435590.12.peg.3671 or 435590.12.peg.4183 or 435590.12.peg.735 or 435590.12.peg.1664.
- UDP-N-acetyl-alpha-D-glucosamine(2-) <-> UDP-N-acetyl-D-galactosamine(2-) in the cytosol. UDP-N-Acetylglucosamine 4-Epimerase (EC 5.1.3.2, 5.1.3.7), encoded by 435590.12.peg.3029 or 435590.12.peg.4286 or 435590.12.peg.3151 or 435590.12.peg.4140.
- (R)-3-Hydroxytetradecanoyl-[acyl-carrier protein] + UDP-N-acetyl-alpha-D-glucosamine(2-) <-> acyl carrier protein + UDP-3-O-(3-hydroxytetradecanoyl)-N-acetylglucosamine in the cytosol. UDP-N-acetylglucosamine acyltransferase (EC 2.3.1.129), encoded by 435590.12.peg.247 or 435590.12.peg.103.
- Phosphoenolpyruvate + UDP-N-acetyl-alpha-D-glucosamine(2-) <-> phosphate + UDP-N-acetyl-3-O-(1-carboxyvinyl)-D-glucosamine in the cytosol. UDP-N-acetylglucosamine 1-carboxyvinyltransferase (EC 2.5.1.7), encoded by 435590.12.peg.1770.
- UDP-D-galactose(2-) -> UDP-D-galacto-1,4-furanose in the cytosol. UDPgalactopyranose mutase (EC 5.4.99.9), encoded by 435590.12.peg.1130.

Genes: 435590.12.peg.4391, 435590.12.peg.4307, 435590.12.peg.4390, 435590.12.peg.4407, 435590.12.peg.60, 435590.12.peg.3458, 435590.12.peg.1281, 435590.12.peg.152, 435590.12.peg.419, 435590.12.peg.4412, 435590.12.peg.570, 435590.12.peg.90, 435590.12.peg.4416, 435590.12.peg.2358, 435590.12.peg.4410, 435590.12.peg.4306, 435590.12.peg.4393, 435590.12.peg.4394, 435590.12.peg.4268, 435590.12.peg.3671, 435590.12.peg.4183, 435590.12.peg.735, 435590.12.peg.1664, 435590.12.peg.1665, 435590.12.peg.740, 435590.12.peg.3142, 435590.12.peg.1659, 435590.12.peg.734, 435590.12.peg.4310, 435590.12.peg.3566, 435590.12.peg.3029, 435590.12.peg.4286, 435590.12.peg.3151, 435590.12.peg.4140, 435590.12.peg.247, 435590.12.peg.103, 435590.12.peg.1770, 435590.12.peg.4229, 435590.12.peg.1130